peptidoglycan recycling I in an organism or community that the file does not name
Subsystem of output_orthofinder_from_CFT073 (PaulineGHG/aucomana), a genome-scale metabolic model of an organism or community that the file does not name. It holds 7 reactions and 10 genes.

reaction | equation | compartment | EC | gene rule | PMID
NAG6PDEACET-RXN: N-acetylglucosamine-6-phosphate deacetylase | N-acetyl-D-glucosamine 6-phosphate + H2O => D-glucosamine 6-phosphate + acetate | cytosol | - | EC042_0705 | -
RXN0-5225: N-acetylmuramoyl-L-alanine amidase amiC precursor | GlcNAc-1,6-anhMurNAc-L-Ala-γ-D-Glu-DAP-D-Ala + H2O => N-acetyl-β-D-glucosamine-1,6-anhydro-N-acetyl-β-D-muramate + L-alanyl-γ-D-glutamyl-meso-2,6-diaminopimeloyl-D-alanine | cytosol | - | (EC042_2643) or (EC042_0959) or (EC042_3013) or (EC042_4642) | -
RXN0-5226: Beta-hexosaminidase | N-acetyl-β-D-glucosamine-1,6-anhydro-N-acetyl-β-D-muramate + H2O => N-acetyl-β-D-glucosamine + 1,6-anhydro-N-acetyl-β-muramate | cytosol | - | EC042_1177 | -
RXN0-5227: Muramoyltetrapeptide carboxypeptidase | L-alanyl-γ-D-glutamyl-meso-2,6-diaminopimeloyl-D-alanine + H2O => L-alanyl-γ-D-glutamyl-meso-diaminopimelate + D-alanine | cytosol | - | EC042_1243 | -
RXN0-2361: UDP-N-acetylmuramate:L-alanyl-gamma-D-glutamyl- meso-diaminopimelate ligase | UDP-N-acetyl-α-D-muramate + L-alanyl-γ-D-glutamyl-meso-diaminopimelate + ATP => H+ + UDP-N-acetyl-α-D-muramoyl-L-alanyl-γ-D-glutamyl-meso-2,6-diaminopimelate + ADP + phosphate | cytosol | - | EC042_4711 | -
UDPNACETYLGLUCOSAMENOLPYRTRANS-RXN: UDP-N-acetylglucosamine 1-carboxyvinyltransferase | UDP-N-acetyl-α-D-glucosamine + phosphoenolpyruvate => UDP-N-acetyl-α-D-glucosamine-enolpyruvate + phosphate | cytosol | - | EC042_3479 | -
UDPNACETYLMURAMATEDEHYDROG-RXN: UDP-N-acetylenolpyruvoylglucosamine reductase | H+ + NADPH + UDP-N-acetyl-α-D-glucosamine-enolpyruvate => NADP+ + UDP-N-acetyl-α-D-muramate | cytosol | - | EC042_4344 | -